Pathway: Biosynthesis of secondary metabolites - Cobetia sp. cqz5-12 (part 3 of 3)
KEGG pathway cobc01110
Organism: Cobetia sp. cqz5-12 (Prokaryotes > Bacteria > other Gammaproteobacteria > Cobetia)
Projected from a reference pathway through KEGG orthologs, so not all of it need apply to this organism.
Only part of this genome's gene assignments is listed here.

Further reactions:
* L-Glutamate 5-semialdehyde <=> L-Glutamyl 5-phosphate. L-Glutamate 5-semialdehyde + Orthophosphate + NADP+ <=> L-Glutamyl 5-phosphate + NADPH + H+ (R03313, EC 1.2.1.41). Catalysed by glutamate-5-semialdehyde dehydrogenase: F8A90_04105.
* N-Acetyl-L-glutamate 5-semialdehyde <=> N-Acetyl-L-glutamate 5-phosphate. N-Acetyl-L-glutamate 5-semialdehyde + Orthophosphate + NADP+ <=> N-Acetyl-L-glutamate 5-phosphate + NADPH + H+ (R03443, EC 1.2.1.38). Catalysed by N-acetyl-gamma-glutamyl-phosphate reductase: F8A90_17390.
* S-Adenosylmethioninamine + Putrescine <=> Spermidine. S-Adenosylmethioninamine + Putrescine <=> 5'-Methylthioadenosine + Spermidine (R01920, EC 2.5.1.16). Catalysed by spermidine synthase: speE (F8A90_00280).
* sn-Glycerol 3-phosphate <=> Glycerone phosphate. sn-Glycerol 3-phosphate + NAD+ <=> Glycerone phosphate + NADH + H+ (R00842, EC 1.1.1.94). Catalysed by glycerol-3-phosphate dehydrogenase (NAD(P)+): F8A90_04945.
* sn-Glycerol 3-phosphate <=> Glycerone phosphate. sn-Glycerol 3-phosphate + NADP+ <=> Glycerone phosphate + NADPH + H+ (R00844, EC 1.1.1.94). Catalysed by glycerol-3-phosphate dehydrogenase (NAD(P)+): F8A90_04945.
* sn-Glycerol 3-phosphate <=> Glycerone phosphate. sn-Glycerol 3-phosphate + FAD <=> Glycerone phosphate + FADH2 (R00848, EC 1.1.5.3). Catalysed by glycerol-3-phosphate dehydrogenase: F8A90_12160.
* sn-Glycerol 3-phosphate <=> 1-Acyl-sn-glycerol 3-phosphate. sn-Glycerol 3-phosphate + Acyl-CoA <=> 1-Acyl-sn-glycerol 3-phosphate + CoA (R00851, EC 2.3.1.15). Catalysed by glycerol-3-phosphate O-acyltransferase: plsB (F8A90_14830).
* sn-Glycerol 3-phosphate <=> 1-Acyl-sn-glycerol 3-phosphate. Acyl phosphate + sn-Glycerol 3-phosphate <=> 1-Acyl-sn-glycerol 3-phosphate + Orthophosphate (R12241, EC 2.3.1.275). Catalysed by acyl phosphate:glycerol-3-phosphate acyltransferase: F8A90_15160.
* D-Ribulose 5-phosphate <=> D-Xylulose 5-phosphate (R01529, EC 5.1.3.1). Catalysed by ribulose-phosphate 3-epimerase: F8A90_03050.
* 2-Polyprenyl-6-methoxyphenol <=> 2-Polyprenyl-6-methoxy-1,4-benzoquinone. 2-Polyprenyl-6-methoxyphenol + Oxygen <=> 2-Polyprenyl-6-methoxy-1,4-benzoquinone + H2O (R08773, EC 1.14.13.-). Catalysed by 2-octaprenyl-6-methoxyphenol hydroxylase: ubiH.
* 2-Polyprenyl-6-methoxy-1,4-benzoquinone <=> 2-Polyprenyl-3-methyl-6-methoxy-1,4-benzoquinone. 2-Polyprenyl-6-methoxy-1,4-benzoquinone + S-Adenosyl-L-methionine <=> 2-Polyprenyl-3-methyl-6-methoxy-1,4-benzoquinone + S-Adenosyl-L-homocysteine (R08774). Catalysed by demethylmenaquinone methyltransferase / 2-methoxy-6-polyprenyl-1,4-benzoquinol methylase: ubiE.
* 2-Polyprenyl-3-methyl-6-methoxy-1,4-benzoquinone <=> 2-Polyprenyl-3-methyl-5-hydroxy-6-methoxy-1,4-benzoquinone. 2-Polyprenyl-3-methyl-6-methoxy-1,4-benzoquinone + Reduced acceptor + Oxygen <=> 2-Polyprenyl-3-methyl-5-hydroxy-6-methoxy-1,4-benzoquinone + Acceptor + H2O (R08775, EC 1.14.13.-). Catalysed by 3-demethoxyubiquinol 3-hydroxylase: coq7.
* D-Fructose 6-phosphate <=> D-Fructose 1,6-bisphosphate. ATP + D-Fructose 6-phosphate <=> ADP + D-Fructose 1,6-bisphosphate (R00756, EC 2.7.1.11). Catalysed by ATP-dependent phosphofructokinase / diphosphate-dependent phosphofructokinase: F8A90_04065.
* D-Fructose 1,6-bisphosphate <=> Glycerone phosphate + D-Glyceraldehyde 3-phosphate (R01068, EC 4.1.2.13). Catalysed by fructose-bisphosphate aldolase, class II: F8A90_16980.
* D-Glyceraldehyde 3-phosphate <=> Glycerone phosphate (R01015, EC 5.3.1.1). Catalysed by triosephosphate isomerase (TIM): F8A90_00720.
* D-Glyceraldehyde 3-phosphate <=> 3-Phospho-D-glyceroyl phosphate. D-Glyceraldehyde 3-phosphate + Orthophosphate + NAD+ <=> 3-Phospho-D-glyceroyl phosphate + NADH + H+ (R01061, EC 1.2.1.12). Catalysed by glyceraldehyde 3-phosphate dehydrogenase (phosphorylating): F8A90_04265, gap (F8A90_13335).
* D-Glyceraldehyde 3-phosphate + D-Fructose 6-phosphate <=> D-Erythrose 4-phosphate + D-Xylulose 5-phosphate. D-Fructose 6-phosphate + D-Glyceraldehyde 3-phosphate <=> D-Erythrose 4-phosphate + D-Xylulose 5-phosphate (R01067, EC 2.2.1.1). Catalysed by transketolase: tkt (F8A90_16965).
* D-Glyceraldehyde 3-phosphate + Sedoheptulose 7-phosphate <=> D-Xylulose 5-phosphate + D-Ribose 5-phosphate. Sedoheptulose 7-phosphate + D-Glyceraldehyde 3-phosphate <=> D-Ribose 5-phosphate + D-Xylulose 5-phosphate (R01641, EC 2.2.1.1). Catalysed by transketolase: tkt.
* D-Ribose 5-phosphate <=> 5-Phospho-alpha-D-ribose 1-diphosphate. ATP + D-Ribose 5-phosphate <=> AMP + 5-Phospho-alpha-D-ribose 1-diphosphate (R01049, EC 2.7.6.1). Catalysed by ribose-phosphate pyrophosphokinase: F8A90_03215.
* D-Ribose 5-phosphate <=> D-Ribulose 5-phosphate (R01056, EC 5.3.1.6). Catalysed by ribose 5-phosphate isomerase A: rpiA (F8A90_00115).
* D-Glyceraldehyde 3-phosphate + Sedoheptulose 7-phosphate <=> D-Erythrose 4-phosphate + D-Fructose 6-phosphate. Sedoheptulose 7-phosphate + D-Glyceraldehyde 3-phosphate <=> D-Erythrose 4-phosphate + D-Fructose 6-phosphate (R08575, EC 2.2.1.2). Catalysed by transaldolase: tal (F8A90_02710).
* D-Fructose 6-phosphate <=> D-Fructose 1,6-bisphosphate. Diphosphate + D-Fructose 6-phosphate <=> Orthophosphate + D-Fructose 1,6-bisphosphate (R00764, EC 2.7.1.90). Catalysed by ATP-dependent phosphofructokinase / diphosphate-dependent phosphofructokinase: F8A90_04065.
* 2-Oxoadipate <=> Glutaryl-CoA. 2-Oxoadipate + CoA + NAD+ <=> Glutaryl-CoA + CO2 + NADH + H+ (R01933, EC 1.2.1.-). Catalysed by dihydrolipoyl dehydrogenase: lpdA, F8A90_06010; 2-oxoglutarate dehydrogenase E2 component (dihydrolipoamide succinyltransferase): odhB.
* Indole <=> L-Tryptophan. L-Serine + Indole <=> L-Tryptophan + H2O (R00674, EC 4.2.1.20). Catalysed by tryptophan synthase alpha chain: F8A90_05140; tryptophan synthase beta chain: trpB.
* S-Adenosyl-L-methionine <=> S-Adenosylmethioninamine. S-Adenosyl-L-methionine + H+ <=> S-Adenosylmethioninamine + CO2 (R00178, EC 4.1.1.50). Catalysed by S-adenosylmethionine decarboxylase: speD (F8A90_15220).
* Urea <=> Urea-1-carboxylate. ATP + Urea + HCO3- <=> ADP + Orthophosphate + Urea-1-carboxylate (R00774, EC 6.3.4.6). Catalysed by urea/guanidine carboxylase: uca (F8A90_07140).
* Urea-1-carboxylate <=> CO2. Urea-1-carboxylate + H2O <=> 2 CO2 + 2 Ammonia (R00005, EC 3.5.1.54). Catalysed by allophanate hydrolase: atzF (F8A90_07135).
* L-Arginine <=> Agmatine. L-Arginine <=> Agmatine + CO2 (R00566, EC 4.1.1.19). Catalysed by arginine decarboxylase: speA (F8A90_01075).
* Agmatine <=> N-Carbamoylputrescine. Agmatine + H2O <=> N-Carbamoylputrescine + Ammonia (R01416, EC 3.5.3.12). Catalysed by agmatine deiminase: F8A90_04330.
* Prephenate <=> 3-(4-Hydroxyphenyl)pyruvate. Prephenate + NAD+ <=> 3-(4-Hydroxyphenyl)pyruvate + CO2 + NADH + H+ (R01728, EC 1.3.1.12). Catalysed by cyclohexadieny/prephenate dehydrogenase / 3-phosphoshikimate 1-carboxyvinyltransferase: F8A90_13505.
* Isocitrate <=> Oxalosuccinate. Isocitrate + NADP+ <=> Oxalosuccinate + NADPH + H+ (R01899, EC 1.1.1.42). Catalysed by isocitrate dehydrogenase: F8A90_13750.
* Oxalosuccinate <=> 2-Oxoglutarate. Oxalosuccinate <=> 2-Oxoglutarate + CO2 (R00268, EC 1.1.1.42). Catalysed by isocitrate dehydrogenase: F8A90_13750.
* (S)-Malate <=> Oxaloacetate. (S)-Malate + Quinone <=> Oxaloacetate + Hydroquinone (R00361, EC 1.1.5.4). Catalysed by malate dehydrogenase (quinone): F8A90_13435.
* (S)-Malate <=> Fumarate. (S)-Malate <=> Fumarate + H2O (R01082, EC 4.2.1.2). Catalysed by fumarate hydratase, class I: F8A90_09895; fumarate hydratase, class II: F8A90_12165.
* D-Glucose 1-phosphate <=> alpha-D-Glucose 6-phosphate (R00959, EC 5.4.2.2). Catalysed by phosphomannomutase / phosphoglucomutase: F8A90_15865.
* alpha-D-Glucose 6-phosphate <=> beta-D-Glucose 6-phosphate (R02739, EC 5.1.3.15, 5.3.1.9). Catalysed by glucose-6-phosphate 1-epimerase: F8A90_13350; glucose-6-phosphate isomerase: F8A90_05230, F8A90_13355.
* beta-D-Glucose 6-phosphate <=> D-Glucono-1,5-lactone 6-phosphate. beta-D-Glucose 6-phosphate + NADP+ <=> D-Glucono-1,5-lactone 6-phosphate + NADPH + H+ (R02736, EC 1.1.1.363, 1.1.1.49). Catalysed by glucose-6-phosphate 1-dehydrogenase: zwf (F8A90_03745).
* D-Glucono-1,5-lactone 6-phosphate <=> 6-Phospho-D-gluconate. D-Glucono-1,5-lactone 6-phosphate + H2O <=> 6-Phospho-D-gluconate (R02035, EC 3.1.1.31). Catalysed by 6-phosphogluconolactonase: pgl (F8A90_03750).
* 6-Phospho-D-gluconate <=> D-Ribulose 5-phosphate. 6-Phospho-D-gluconate + NADP+ <=> D-Ribulose 5-phosphate + CO2 + NADPH + H+ (R01528, EC 1.1.1.44). Catalysed by 6-phosphogluconate dehydrogenase: gnd (F8A90_01770).
* 6-Phospho-D-gluconate <=> D-Ribulose 5-phosphate. 6-Phospho-D-gluconate + NAD+ <=> D-Ribulose 5-phosphate + CO2 + NADH + H+ (R10221, EC 1.1.1.343). Catalysed by 6-phosphogluconate dehydrogenase: gnd.
* beta-D-Glucose 6-phosphate <=> D-Glucono-1,5-lactone 6-phosphate. beta-D-Glucose 6-phosphate + NAD+ <=> D-Glucono-1,5-lactone 6-phosphate + NADH + H+ (R10907, EC 1.1.1.363). Catalysed by glucose-6-phosphate 1-dehydrogenase: zwf.
* alpha-D-Glucose 6-phosphate <=> beta-D-Fructose 6-phosphate (R02740, EC 5.3.1.9). Catalysed by glucose-6-phosphate isomerase: F8A90_05230, F8A90_13355.
* alpha-D-Glucose 6-phosphate <=> D-Fructose 6-phosphate (R13199, EC 5.3.1.9). Catalysed by glucose-6-phosphate isomerase: F8A90_05230, F8A90_13355.
* D-Glucose 1-phosphate <=> D-Glucose 6-phosphate (R08639, EC 5.4.2.2). Catalysed by phosphomannomutase / phosphoglucomutase: F8A90_15865.
* D-Glucose 6-phosphate <=> D-Glucose. ATP + D-Glucose <=> ADP + D-Glucose 6-phosphate (R00299, EC 2.7.1.2). Catalysed by glucokinase: glk (F8A90_13345).
* D-Glucose <=> D-Glucono-1,5-lactone. D-Glucose + Quinone <=> D-Glucono-1,5-lactone + Hydroquinone (R00305, EC 1.1.5.9). Catalysed by glucose dehydrogenase: F8A90_09465.
* D-Gluconic acid <=> 6-Phospho-D-gluconate. ATP + D-Gluconic acid <=> ADP + 6-Phospho-D-gluconate (R01737, EC 2.7.1.12). Catalysed by gluconokinase: F8A90_14215.
* D-Glucose 6-phosphate <=> D-Fructose 6-phosphate (R00771, EC 5.3.1.9). Catalysed by glucose-6-phosphate isomerase: F8A90_05230, F8A90_13355.
* 1D-myo-Inositol 3-phosphate <=> myo-Inositol. 1D-myo-Inositol 3-phosphate + H2O <=> myo-Inositol + Orthophosphate (R01187, EC 3.1.3.25). Catalysed by myo-inositol-1(or 4)-monophosphatase: F8A90_08200, F8A90_14585.
* myo-Inositol <=> 2,4,6/3,5-Pentahydroxycyclohexanone. myo-Inositol + NAD+ <=> 2,4,6/3,5-Pentahydroxycyclohexanone + NADH + H+ (R01183, EC 1.1.1.18). Catalysed by myo-inositol 2-dehydrogenase / D-chiro-inositol 1-dehydrogenase: iolG (F8A90_06705).
* L-Homoserine <=> O-Succinyl-L-homoserine. Succinyl-CoA + L-Homoserine <=> CoA + O-Succinyl-L-homoserine (R01777, EC 2.3.1.46). Catalysed by homoserine O-acetyltransferase/O-succinyltransferase: F8A90_00860.
* Succinate <=> Succinyl-CoA. ATP + Succinate + CoA <=> ADP + Orthophosphate + Succinyl-CoA (R00405, EC 6.2.1.5). Catalysed by succinyl-CoA synthetase alpha subunit: sucD (F8A90_02550); succinyl-CoA synthetase beta subunit: sucC (F8A90_02545).
* Succinate <=> Fumarate. Quinone + Succinate <=> Hydroquinone + Fumarate (R02164, EC 1.3.5.1). Catalysed by succinate dehydrogenase flavoprotein subunit: F8A90_02520; succinate dehydrogenase iron-sulfur subunit: F8A90_02525; succinate dehydrogenase cytochrome b subunit: sdhC (F8A90_02510); succinate dehydrogenase membrane anchor subunit: sdhD (F8A90_02515).
* Succinate <=> Succinyl-CoA. Succinyl-CoA + Acetate <=> Acetyl-CoA + Succinate (R10343, EC 2.8.3.18). Catalysed by succinyl-CoA:acetate CoA-transferase: F8A90_11705.
* L-Threonine <=> Glycine. L-Threonine <=> Glycine + Acetaldehyde (R00751, EC 4.1.2.48). Catalysed by threonine aldolase: F8A90_01530.
* L-Threonine <=> 2-Oxobutanoate. L-Threonine <=> 2-Oxobutanoate + Ammonia (R00996, EC 4.3.1.19). Catalysed by threonine dehydratase: ilvA, F8A90_13690.
* Penicillin <=> Penicilloic acid. Penicillin + H2O <=> Penicilloic acid (R06363, EC 3.5.2.6). Catalysed by beta-lactamase class A: bla (F8A90_07775).
* Fe-coproporphyrin III <=> Coproporphyrin III. Fe-coproporphyrin III + 2 H+ <=> Coproporphyrin III + Fe2+ (R11329, EC 4.99.1.9). Catalysed by protoporphyrin/coproporphyrin ferrochelatase: F8A90_01640.
* Aminofructose 6-phosphate <=> Iminoerythrose 4-phosphate. Aminofructose 6-phosphate + D-Ribose 5-phosphate <=> Iminoerythrose 4-phosphate + Sedoheptulose 7-phosphate (R06590, EC 2.2.1.1). Catalysed by transketolase: tkt.
* AMP <=> ADP. ATP + AMP <=> 2 ADP (R00127, EC 2.7.4.3). Catalysed by adenylate kinase: F8A90_14850.
* IMP <=> 1-(5'-Phosphoribosyl)-5-formamido-4-imidazolecarboxamide. IMP + H2O <=> 1-(5'-Phosphoribosyl)-5-formamido-4-imidazolecarboxamide (R01127, EC 3.5.4.10). Catalysed by phosphoribosylaminoimidazolecarboxamide formyltransferase / IMP cyclohydrolase: purH (F8A90_04005).
* IMP <=> Xanthosine 5'-phosphate. IMP + NAD+ + H2O <=> Xanthosine 5'-phosphate + NADH + H+ (R01130, EC 1.1.1.205). Catalysed by IMP dehydrogenase: guaB (F8A90_01965).
* Xanthosine 5'-phosphate <=> Xanthine. Xanthosine 5'-phosphate + Diphosphate <=> Xanthine + 5-Phospho-alpha-D-ribose 1-diphosphate (R02142, EC 2.4.2.22, 2.4.2.8). Catalysed by hypoxanthine phosphoribosyltransferase: F8A90_04250; xanthine phosphoribosyltransferase: F8A90_12080.
* Xanthosine 5'-phosphate <=> Xanthosine. Xanthosine 5'-phosphate + H2O <=> Xanthosine + Orthophosphate (R02719, EC 3.1.3.5). Catalysed by 5'-nucleotidase: F8A90_05030; 5'/3'-nucleotidase: surE (F8A90_13205); 5'-nucleotidase / UDP-sugar diphosphatase: F8A90_08315.
* Xanthosine <=> Xanthine. Xanthosine + Orthophosphate <=> Xanthine + alpha-D-Ribose 1-phosphate (R02297, EC 2.4.2.1). Catalysed by purine/pyrimidine-nucleoside phosphorylase: F8A90_12575.
* L-Asparagine <=> L-Aspartate. L-Asparagine + H2O <=> L-Aspartate + Ammonia (R00485, EC 3.5.1.1). Catalysed by L-asparaginase: F8A90_04665, F8A90_08275.
* Sulfate <=> Adenylyl sulfate. ATP + Sulfate <=> Diphosphate + Adenylyl sulfate (R00529, EC 2.7.7.4). Catalysed by bifunctional enzyme CysN/CysC: cysN (F8A90_10975); sulfate adenylyltransferase subunit 1: cysN (F8A90_05205); sulfate adenylyltransferase subunit 2: cysD (F8A90_05200), cysD (F8A90_10980).
* N-Acetylornithine <=> L-Ornithine. N-Acetylornithine + H2O <=> Acetate + L-Ornithine (R00669, EC 3.5.1.16). Catalysed by acetylornithine deacetylase: argE (F8A90_12335).
* Ethanol <=> Acetaldehyde. Ethanol + NADP+ <=> Acetaldehyde + NADPH + H+ (R00746, EC 1.1.1.2). Catalysed by alcohol dehydrogenase (NADP+): F8A90_10175.
* Ethanol <=> Acetaldehyde. Ethanol + NAD+ <=> Acetaldehyde + NADH + H+ (R00754, EC 1.1.1.1). Catalysed by S-(hydroxymethyl)glutathione dehydrogenase / alcohol dehydrogenase: F8A90_02080; alcohol dehydrogenase, propanol-preferring: adhP (F8A90_02410).
* 5-Phosphoribosylamine <=> 5-Phospho-alpha-D-ribose 1-diphosphate. 5-Phosphoribosylamine + Diphosphate + L-Glutamate <=> L-Glutamine + 5-Phospho-alpha-D-ribose 1-diphosphate + H2O (R01072, EC 2.4.2.14). Catalysed by amidophosphoribosyltransferase: purF (F8A90_05095).
* L-Leucine <=> 4-Methyl-2-oxopentanoate. L-Leucine + 2-Oxoglutarate <=> 4-Methyl-2-oxopentanoate + L-Glutamate (R01090, EC 2.6.1.42). Catalysed by branched-chain amino acid aminotransferase: F8A90_01385.
* Butanoyl-CoA <=> Crotonoyl-CoA. Butanoyl-CoA + NAD+ <=> Crotonoyl-CoA + NADH + H+ (R01171, EC 1.3.1.44). Catalysed by enoyl-[acyl-carrier protein] reductase / trans-2-enoyl-CoA reductase (NAD+): F8A90_14470.
* beta-D-Glucose <=> beta-D-Glucose 6-phosphate. ATP + beta-D-Glucose <=> ADP + beta-D-Glucose 6-phosphate (R01600, EC 2.7.1.2). Catalysed by glucokinase: glk.
* Apo-[acyl-carrier protein] <=> Acyl-carrier protein. CoA + Apo-[acyl-carrier protein] <=> Adenosine 3',5'-bisphosphate + Acyl-carrier protein (R01625, EC 2.7.8.7). Catalysed by holo-[acyl-carrier protein] synthase: F8A90_04630.
* alpha-D-Glucose <=> alpha-D-Glucose 6-phosphate. ATP + alpha-D-Glucose <=> ADP + alpha-D-Glucose 6-phosphate (R01786, EC 2.7.1.2). Catalysed by glucokinase: glk.
* (S)-3-Hydroxybutanoyl-CoA <=> Acetoacetyl-CoA. (S)-3-Hydroxybutanoyl-CoA + NAD+ <=> Acetoacetyl-CoA + NADH + H+ (R01975, EC 1.1.1.35). Catalysed by 3-hydroxyacyl-CoA dehydrogenase / enoyl-CoA hydratase / 3-hydroxybutyryl-CoA epimerase / enoyl-CoA isomerase: fadB (F8A90_02950).
* (R,R)-Butane-2,3-diol <=> (R)-Acetoin. (R,R)-Butane-2,3-diol + NAD+ <=> (R)-Acetoin + NADH + H+ (R02946, EC 1.1.1.4). Catalysed by meso-butanediol dehydrogenase / (S,S)-butanediol dehydrogenase / diacetyl reductase: F8A90_06495.
* (S)-3-Hydroxybutanoyl-CoA <=> Crotonoyl-CoA. (S)-3-Hydroxybutanoyl-CoA <=> Crotonoyl-CoA + H2O (R03026, EC 4.2.1.17). Catalysed by 3-hydroxyacyl-CoA dehydrogenase / enoyl-CoA hydratase / 3-hydroxybutyryl-CoA epimerase / enoyl-CoA isomerase: fadB.
* Links (S)-2-Methylbutanoyl-CoA and CoA. (S)-2-Methylbutanoyl-CoA + Enzyme N6-(dihydrolipoyl)lysine <=> CoA + [Dihydrolipoyllysine-residue (2-methylpropanoyl)transferase] S-(2-methylbutanoyl)dihydrolipoyllysine (R03174, EC 2.3.1.168). Catalysed by 2-oxoisovalerate dehydrogenase E2 component (dihydrolipoyl transacylase): F8A90_08675.
* (S,S)-Butane-2,3-diol <=> (S)-Acetoin. (S,S)-Butane-2,3-diol + NAD+ <=> (S)-Acetoin + NADH + H+ (R03707, EC 1.1.1.76). Catalysed by meso-butanediol dehydrogenase / (S,S)-butanediol dehydrogenase / diacetyl reductase: F8A90_06495.
* 5-Phosphoribosylamine <=> 5'-Phosphoribosylglycinamide. ATP + 5-Phosphoribosylamine + Glycine <=> ADP + Orthophosphate + 5'-Phosphoribosylglycinamide (R04144, EC 6.3.4.13). Catalysed by phosphoribosylamine---glycine ligase: purD (F8A90_01695).
* 5'-Phosphoribosylglycinamide <=> 5'-Phosphoribosyl-N-formylglycinamide. 10-Formyltetrahydrofolate + 5'-Phosphoribosylglycinamide <=> Tetrahydrofolate + 5'-Phosphoribosyl-N-formylglycinamide (R04325, EC 2.1.2.2). Catalysed by phosphoribosylglycinamide formyltransferase 1: purN (F8A90_11775).
* 5'-Phosphoribosyl-N-formylglycinamide <=> 2-(Formamido)-N1-(5'-phosphoribosyl)acetamidine. ATP + 5'-Phosphoribosyl-N-formylglycinamide + L-Glutamine + H2O <=> ADP + Orthophosphate + 2-(Formamido)-N1-(5'-phosphoribosyl)acetamidine + L-Glutamate (R04463, EC 6.3.5.3). Catalysed by phosphoribosylformylglycinamidine synthase: purL (F8A90_15015).
* 2-(Formamido)-N1-(5'-phosphoribosyl)acetamidine <=> Aminoimidazole ribotide. ATP + 2-(Formamido)-N1-(5'-phosphoribosyl)acetamidine <=> ADP + Orthophosphate + Aminoimidazole ribotide (R04208, EC 6.3.3.1). Catalysed by phosphoribosylformylglycinamidine cyclo-ligase: purM (F8A90_11770).
* Aminoimidazole ribotide <=> 5-Carboxyamino-1-(5-phospho-D-ribosyl)imidazole. ATP + Aminoimidazole ribotide + HCO3- <=> ADP + Orthophosphate + 5-Carboxyamino-1-(5-phospho-D-ribosyl)imidazole (R07404, EC 6.3.4.18). Catalysed by 5-(carboxyamino)imidazole ribonucleotide synthase: F8A90_01425.
* 5-Carboxyamino-1-(5-phospho-D-ribosyl)imidazole <=> 1-(5-Phospho-D-ribosyl)-5-amino-4-imidazolecarboxylate (R07405, EC 5.4.99.18). Catalysed by 5-(carboxyamino)imidazole ribonucleotide mutase: purE (F8A90_01430).
* 1-(5-Phospho-D-ribosyl)-5-amino-4-imidazolecarboxylate <=> 1-(5'-Phosphoribosyl)-5-amino-4-(N-succinocarboxamide)-imidazole. ATP + 1-(5-Phospho-D-ribosyl)-5-amino-4-imidazolecarboxylate + L-Aspartate <=> ADP + Orthophosphate + 1-(5'-Phosphoribosyl)-5-amino-4-(N-succinocarboxamide)-imidazole (R04591, EC 6.3.2.6). Catalysed by phosphoribosylaminoimidazole-succinocarboxamide synthase: purC (F8A90_14920).
* 1-(5'-Phosphoribosyl)-5-amino-4-(N-succinocarboxamide)-imidazole <=> 1-(5'-Phosphoribosyl)-5-amino-4-imidazolecarboxamide. 1-(5'-Phosphoribosyl)-5-amino-4-(N-succinocarboxamide)-imidazole <=> Fumarate + 1-(5'-Phosphoribosyl)-5-amino-4-imidazolecarboxamide (R04559, EC 4.3.2.2). Catalysed by adenylosuccinate lyase: purB (F8A90_13775).
* 1-(5'-Phosphoribosyl)-5-amino-4-imidazolecarboxamide <=> 1-(5'-Phosphoribosyl)-5-formamido-4-imidazolecarboxamide. 10-Formyltetrahydrofolate + 1-(5'-Phosphoribosyl)-5-amino-4-imidazolecarboxamide <=> Tetrahydrofolate + 1-(5'-Phosphoribosyl)-5-formamido-4-imidazolecarboxamide (R04560, EC 2.1.2.3). Catalysed by phosphoribosylaminoimidazolecarboxamide formyltransferase / IMP cyclohydrolase: purH.
* (2S,3S)-3-Hydroxy-2-methylbutanoyl-CoA <=> 2-Methylacetoacetyl-CoA. (2S,3S)-3-Hydroxy-2-methylbutanoyl-CoA + NAD+ <=> 2-Methylacetoacetyl-CoA + NADH + H+ (R04203, EC 1.1.1.35). Catalysed by 3-hydroxyacyl-CoA dehydrogenase / enoyl-CoA hydratase / 3-hydroxybutyryl-CoA epimerase / enoyl-CoA isomerase: fadB.
* (2S,3S)-3-Hydroxy-2-methylbutanoyl-CoA <=> 2-Methylbut-2-enoyl-CoA. (2S,3S)-3-Hydroxy-2-methylbutanoyl-CoA <=> 2-Methylbut-2-enoyl-CoA + H2O (R04204, EC 4.2.1.17). Catalysed by 3-hydroxyacyl-CoA dehydrogenase / enoyl-CoA hydratase / 3-hydroxybutyryl-CoA epimerase / enoyl-CoA isomerase: fadB.
* 2-Octaprenyl-6-methoxy-1,4-benzoquinone <=> 2-Octaprenyl-3-methyl-6-methoxy-1,4-benzoquinone. 2-Octaprenyl-6-methoxy-1,4-benzoquinone + S-Adenosyl-L-methionine <=> 2-Octaprenyl-3-methyl-6-methoxy-1,4-benzoquinone + S-Adenosyl-L-homocysteine (R04990). Catalysed by demethylmenaquinone methyltransferase / 2-methoxy-6-polyprenyl-1,4-benzoquinol methylase: ubiE.
* 2-Octaprenyl-3-methyl-5-hydroxy-6-methoxy-1,4-benzoquinone <=> Ubiquinone-8. 2-Octaprenyl-3-methyl-5-hydroxy-6-methoxy-1,4-benzoquinone + S-Adenosyl-L-methionine <=> Ubiquinone-8 + S-Adenosyl-L-homocysteine (R05614, EC 2.1.1.64). Catalysed by 2-polyprenyl-6-hydroxyphenyl methylase / 3-demethylubiquinone-9 3-methyltransferase: ubiG.
* meso-2,3-Butanediol <=> (R)-Acetoin. meso-2,3-Butanediol + NAD+ <=> (R)-Acetoin + NADH + H+ (R10505, EC 1.1.1.-). Catalysed by meso-butanediol dehydrogenase / (S,S)-butanediol dehydrogenase / diacetyl reductase: F8A90_06495.
* UDP-glucose <=> D-Glucose 1-phosphate. UTP + D-Glucose 1-phosphate <=> Diphosphate + UDP-glucose (R00289, EC 2.7.7.9). Catalysed by UTP--glucose-1-phosphate uridylyltransferase: galU (F8A90_08805).
* D-Fructose <=> D-Fructose 6-phosphate. ATP + D-Fructose <=> ADP + D-Fructose 6-phosphate (R00760, EC 2.7.1.4). Catalysed by fructokinase: F8A90_13360.
* (S)-3-Methyl-2-oxopentanoic acid + Enzyme N6-(lipoyl)lysine <=> [Dihydrolipoyllysine-residue (2-methylpropanoyl)transferase] S-(2-methylbutanoyl)dihydrolipoyllysine + CO2 (R04225, EC 1.2.4.4). Catalysed by 2-oxoisovalerate dehydrogenase E1 component subunit alpha: F8A90_08665; 2-oxoisovalerate dehydrogenase E1 component subunit beta: F8A90_08670.
* Enzyme N6-(dihydrolipoyl)lysine + NAD+ <=> Enzyme N6-(lipoyl)lysine + NADH + H+ (R07618, EC 1.8.1.4). Catalysed by dihydrolipoyl dehydrogenase: lpdA, F8A90_06010.

Other genes on the map:
* glpE (F8A90_15170): (GenBank) thiosulfate sulfurtransferase GlpE [K02439; EC 2.8.1.1]
* plsX (F8A90_04430): (GenBank) phosphate acyltransferase PlsX [K03621; EC 2.3.1.274]
* F8A90_04325: carbon-nitrogen hydrolase [K12251; EC 3.5.1.53]
* F8A90_11355: NAD+ synthetase [K12251; EC 3.5.1.53]

Modules complete in this genome:
* Valine/isoleucine biosynthesis, pyruvate => valine / 2-oxobutanoate => isoleucine (M00019)
* Shikimate pathway, phosphoenolpyruvate + erythrose-4P => chorismate (M00022)
* Tryptophan biosynthesis, chorismate => tryptophan (M00023)
* Riboflavin biosynthesis, plants and bacteria, GTP => riboflavin/FMN/FAD (M00125)
* Histidine biosynthesis, PRPP => histidine (M00026)
* Ubiquinone biosynthesis, prokaryotes, chorismate (+ polyprenyl-PP) => ubiquinol (M00117)
* Pantothenate biosynthesis, valine/L-aspartate => pantothenate (M00119)
* Threonine biosynthesis, aspartate => homoserine => threonine (M00018)
* Heme biosynthesis, plants and bacteria, glutamate => heme (M00121)
* Leucine biosynthesis, 2-oxoisovalerate => 2-oxoisocaproate (M00432)
* Siroheme biosynthesis, glutamyl-tRNA => siroheme (M00846)
* dTDP-L-Rha biosynthesis, Glc-1P => dTDP-L-Rha (M00793)
